One subsystem of No description (dengxiao01/model_contorl), a genome-scale metabolic model of Rhodospirillum rubrum ATCC 11170: 3 reactions and 3 genes.
The model file names no subsystems; reactions are grouped by the subsystem or pathway that their identifiers have in BiGG, VMH, KEGG or MetaCyc, so a group may be only a fragment of its pathway.

1. mnxr118608, EC 2.4.2.28
   5'-deoxyadenosine + phosphate ⇌ adenine + 5-deoxy-alpha-D-ribose 1-phosphate  (generic compartment 1)
   Genes: mtnP;Rru_A0361

2. mnxr171635, EC 5.3.1.23
   5-deoxy-alpha-D-ribose 1-phosphate ⇌ 5-deoxy-D-ribulose 1-phosphate  (generic compartment 1)
   Genes: mtnA;Rru_A0360

3. mnxr171636, EC 4.1.2.62
   5-deoxy-D-ribulose 1-phosphate ⇌ acetaldehyde + dihydroxyacetone phosphate  (generic compartment 1)
   Genes: ald2;Rru_A0359

Genes: mtnP;Rru_A0361, mtnA;Rru_A0360, ald2;Rru_A0359

Subsystem: 5'-deoxyadenosine degradation I